AGORA2 Ralstonia pickettii 12J: genome-scale metabolic model of Ralstonia pickettii 12J (version 2.01)
AGORA2 reconstructs the metabolism of human-associated microbes: drafts from KBase/ModelSEED refined with the DEMETER pipeline (Heinken et al. 2023, PMID 36658342).

The model has 1602 reactions, 1389 metabolites and 827 genes. Metabolites by compartment: cytosol 1089, extracellular space 150, periplasm 150.

Subsystems (reactions, genes):
- Transport, periplasmatic: 309, 0
- Glycerophospholipid metabolism: 181, 23
- Exchange/demand reaction: 158, 106
- Fatty acid synthesis: 157, 40
- Nucleotide interconversion: 50, 32
- Cell wall biosynthesis: 33, 19
- Valine, leucine, and isoleucine metabolism: 32, 46
- Lipopolysaccharide biosynthesis: 30, 20
- Glycolysis/gluconeogenesis: 28, 35
- Folate metabolism: 23, 16
- Glycine, serine, alanine, and threonine metabolism: 23, 24
- Reactions with no subsystem: 23, 20
- Ubiquinone and other terpenoid-quinone biosynthesis: 22, 8
- Arginine and proline metabolism: 21, 31
- Citric acid cycle: 20, 24
- Vitamin B12 metabolism: 19, 11
- Peptide metabolism: 18, 4
- Terpenoid backbone biosynthesis: 18, 10
- Phenylalanine metabolism: 18, 22
- Pentose phosphate pathway: 18, 14
- Glyoxylate and dicarboxylate metabolism: 17, 23
- Methionine and cysteine metabolism: 17, 17
- Histidine metabolism: 16, 22
- Pyruvate metabolism: 15, 24
- Pentose and glucuronate interconversions: 14, 6
- NAD metabolism: 14, 13
- Starch and sucrose metabolism: 13, 7
- Benzoate degradation: 12, 15
- Butanoate metabolism: 12, 26
- Tryptophan metabolism: 12, 19
- Vitamin B2 metabolism: 12, 10
- Tyrosine metabolism: 11, 22
- Lysine metabolism: 11, 7
- Glutamate metabolism: 11, 10
- Purine synthesis: 11, 10
- Vitamin B6 metabolism: 10, 8
- Propanoate metabolism: 10, 25
- CoA synthesis: 10, 11
- Thiamine metabolism: 10, 9
- Alanine and aspartate metabolism: 10, 18
- Fatty acid oxidation: 9, 15
- Pyrimidine synthesis: 9, 16
- Nitrogen metabolism: 9, 5
- Heme synthesis: 9, 8
- Glutathione metabolism: 8, 10
- Urea cycle: 8, 11
- Aminosugar metabolism: 8, 10
- Galactose metabolism: 8, 7
- Ascorbate and aldarate metabolism: 7, 7
- Sulfur metabolism: 7, 11
- Fructose and mannose metabolism: 7, 10
- Purine catabolism: 6, 11
- Drug metabolism: 6, 1
- Pyrimidine catabolism: 6, 6
- Beta-alanine metabolism: 5, 5
- Biotin metabolism: 5, 6
- Unassigned: 5, 8
- Nucleotide salvage pathway: 4, 5
- Cholesterol metabolism: 4, 3
- Others: 3, 7
- Inositol phosphate metabolism: 3, 1
- ROS detoxification: 3, 5
- Nucleotide sugar metabolism: 2, 2
- tRNA Charging: 2, 2
- Tetrahydrobiopterin metabolism: 2, 2
- Miscellaneous: 2, 1
- Carbon fixation pathways in prokaryotes: 1, 11
- Aminobenzoate degradation: 1, 2
- Methane metabolism: 1, 0
- Aminophosphonate metabolism: 1, 1
- Oxidative phosphorylation: 1, 1
- Naphthalene degradation: 1, 1